pyruvate fermentation to (S)-acetoin in an organism or community that the file does not name
Subsystem of L_lactis_310 (DriesClose/Validation-PaRMMoSaHN), a genome-scale metabolic model of an organism or community that the file does not name. It holds 8 reactions and 7 genes.

reaction | equation | compartment | EC | gene rule | PMID
rxn01685_c0: Acetoin:NAD+ oxidoreductase | NAD + ACTN <=> H+ + NADH + DTYL | cytosol | 1.1.1.304 | MAHDIM_05655 | -
rxn00003_c0: pyruvate:pyruvate acetaldehydetransferase (decarboxylating) | H+ + 2 Pyruvate => CO2 + ALCTT | cytosol | 2.2.1.6, 4.1.3.18 | (MAHDIM_06735 or MAHDIM_06895 or MAHDIM_11745) and MAHDIM_06900 | -
rxn02185_c0: 2-Acetolactate pyruvate-lyase (carboxylating) | ALCTT + TPP <=> Pyruvate + 2-Hydroxyethyl-ThPP | cytosol | 2.2.1.6, 4.1.3.18 | (MAHDIM_06735 or MAHDIM_06895 or MAHDIM_11745) and MAHDIM_06900 | -
rxn00011_c0: pyruvate:thiamin diphosphate acetaldehydetransferase (decarboxylating) | H+ + Pyruvate + TPP => CO2 + 2-Hydroxyethyl-ThPP | cytosol | 2.2.1.6, 4.1.3.18 | MAHDIM_00660 and (MAHDIM_00665 or MAHDIM_06900) and (MAHDIM_06735 or MAHDIM_06895 or MAHDIM_11745) | -
rxn03194_c0: (S)-2-Aceto-2-hydroxybutanoate pyruvate-lyase (carboxylating) | 2-Hydroxyethyl-ThPP + 2-Oxobutyrate <=> TPP + 2-Aceto-2-hydroxybutanoate | cytosol | 2.2.1.6, 4.1.3.18 | (MAHDIM_06735 or MAHDIM_06895 or MAHDIM_11745) and MAHDIM_06900 | -
rxn15491_c0: (S)-2-Acetolactate pyruvate-lyase (carboxylating) | TPP + (2S)-2-hydroxy-2-methyl-3-oxobutanoate <=> Pyruvate + 2-Hydroxyethyl-ThPP | cytosol | 2.2.1.6, 4.1.3.18 | (MAHDIM_06735 or MAHDIM_06895 or MAHDIM_11745) and MAHDIM_06900 | -
rxn08043_c0: pyruvate:2-oxobutanoate acetaldehydetransferase (decarboxylating) | H+ + Pyruvate + 2-Oxobutyrate => CO2 + 2-Aceto-2-hydroxybutanoate | cytosol | 2.2.1.6, 4.1.3.18 | (MAHDIM_06735 or MAHDIM_06895 or MAHDIM_11745) and MAHDIM_06900 | -
rxn15021_c0: pyruvate:pyruvate acetaldehydetransferase (decarboxylating) | H+ + 2 Pyruvate => CO2 + (2S)-2-hydroxy-2-methyl-3-oxobutanoate | cytosol | 2.2.1.6, 4.1.3.18 | (MAHDIM_06735 or MAHDIM_06895 or MAHDIM_11745) and MAHDIM_06900 | -